Tryptophan metabolism in Staphylococcus aureus M0427
Subsystem of AGORA2 Staphylococcus aureus M0427, a genome-scale metabolic model of Staphylococcus aureus M0427, version 2.01. It holds 9 reactions and 14 genes.

1. Acetyl Coenzyme A C-Acetyltransferase, EC 2.3.1.9
   2 Acetyl-CoA <-> Acetoacetyl-CoA + CoA  (cytosol)
   Genes: (U11_RS06505 or U11_RS05450 or U11_RS04845) or (U11_RS06505 or U11_RS05450)
   Rhea 21039; KEGG R00238; MetaNetX MNXR95194

2. anthranilate synthase, EC 4.1.3.27
   chorismate + L-glutamine -> anthranilate + L-glutamate + H+ + Pyruvate  (cytosol)
   Genes: 1157029.3.1253_1.peg or 1157029.3.1254_2.peg
   MetaNetX MNXR32743

3. anthranilate phosphoribosyltransferase, EC 2.4.2.18
   anthranilate + 5-Phospho-alpha-D-ribose 1-diphosphate -> Diphosphate + N-(5-Phospho-D-ribosyl)anthranilate  (cytosol)
   Genes: 1157029.3.1255_5.peg
   MetaNetX MNXR68365

4. phosphoribosylanthranilate isomerase, EC 5.3.1.24
   N-(5-Phospho-D-ribosyl)anthranilate <-> 1-(2-Carboxyphenylamino)-1-deoxy-D-ribulose 5-phosphate  (cytosol)
   Genes: 1157029.3.1257_6.peg
   MetaNetX MNXR4422

5. indole-3-glycerol-phosphate synthase, EC 4.1.1.48
   1-(2-Carboxyphenylamino)-1-deoxy-D-ribulose 5-phosphate + H+ -> C-(3-Indolyl)-glycerol 3-phosphate + CO2 + H2O  (cytosol)
   Genes: 1157029.3.1256_9.peg
   MetaNetX MNXR3091

6. tryptophan synthase (indoleglycerol phosphate), EC 4.2.1.20
   C-(3-Indolyl)-glycerol 3-phosphate + L-serine -> Glyceraldehyde 3-phosphate + H2O + L-tryptophan  (cytosol)
   Genes: 1157029.3.1258_11.peg or 1157029.3.1259_10.peg
   MetaNetX MNXR7565

7. (1S,2R)-1-C-(indol-3-yl)glycerol 3-phosphate, EC 4.2.1.20
   C-(3-Indolyl)-glycerol 3-phosphate <-> Glyceraldehyde 3-phosphate + Indole  (cytosol)
   Genes: U11_RS10325 and U11_RS10320
   MetaNetX MNXR9546

8. tryptophan synthase (indole), EC 4.2.1.122, 4.2.1.20
   Indole + L-serine -> H2O + L-tryptophan  (cytosol)
   Genes: U11_RS10320 and U11_RS10325

9. anthranilate synthase 2, EC 4.1.3.27
   chorismate + Ammonium -> anthranilate + H2O + H+ + Pyruvate  (cytosol)
   Genes: U11_RS10295 and U11_RS10300
   MetaNetX MNXR81688